Propanoate metabolism in Melioribacter roseus P3M-2
Subsystem of KBase model GCF_000279145.1, a genome-scale metabolic model of Melioribacter roseus P3M-2. It holds 7 reactions and 7 genes.
The model file names no subsystems; reactions are grouped by the subsystem or pathway that their identifiers have in BiGG, VMH, KEGG or MetaCyc, so a group may be only a fragment of its pathway.

1. (S)-methylmalonyl-CoA carboxy-lyase (propanoyl-CoA-forming) (rxn00672_c0), EC 4.1.1.41, 4.1.1.94, 7.2.4.3
   H+ + D-methylmalonyl-CoA -> CO2 + Propionyl-CoA  (cytosol)
   Genes: MROS_RS03370 or MROS_RS03355

2. propanoyl-CoA:phosphate propanoyltransferase (rxn00670_c0), EC 2.3.1.-, 2.3.1.222, 2.3.1.8
   Phosphate + Propionyl-CoA <-> CoA + Propionyl phosphate  (cytosol)
   Genes: MROS_RS14625

3. ATP:propanoate phosphotransferase (rxn00985_c0), EC 2.7.2.1, 2.7.2.15
   ATP + Propionate <-> ADP + Propionyl phosphate  (cytosol)
   Genes: MROS_RS09935 and MROS_RS00490

4. Propanoate:CoA ligase (ADP-forming) (rxn00669_c0), EC 6.2.1.13
   ATP + CoA + Propionate <-> ADP + Phosphate + Propionyl-CoA  (cytosol)
   Genes: MROS_RS11400

5. glycerone-phosphate phosphate-lyase (methylglyoxal-forming) (rxn00748_c0), EC 4.2.3.3
   Glycerone-phosphate -> Phosphate + 2-Oxopropanal  (cytosol)
   Genes: MROS_RS06955

6. ATP:propanoate adenylyltransferase (rxn00986_c0), EC 6.2.1.1, 6.2.1.17
   PPi + Propionyladenylate -> ATP + Propionate  (cytosol)
   Genes: MROS_RS11400

7. Propionyladenylate:CoA propionyltransferase (rxn00675_c0), EC 6.2.1.1, 6.2.1.17
   CoA + Propionyladenylate -> AMP + H+ + Propionyl-CoA  (cytosol)
   Genes: MROS_RS11400